One subsystem of Path2Models BMID000000140455, a genome-scale metabolic model of Intrasporangium calvum (strain ATCC 23552 / DSM 43043 / JCM 3097 / NBRC 12989 / 7 KIP): 9 reactions and 16 genes.
The model assigns no subsystems; reactions are grouped by the KEGG pathway of their KEGG reaction, so a group may be only a fragment of its pathway. Arrows are two-way because the pipeline did not curate directions.

- CoA + OPC4-3-ketoacyl-CoA ⇌ acetyl-CoA(4-) + jasmonoyl-CoA in the intracellular. R07899 (EC 2.3.1.16), encoded by Intca_1913 or MetaCyc_GH9U_955_MONOMER or MetaCyc_GH9U_1922_MONOMER or MetaCyc_GH9U_1950_MONOMER. KEGG R07899.
- CoA + OPC6-3-ketoacyl-CoA ⇌ acetyl-CoA(4-) + OPC4-CoA in the intracellular. R07895 (EC 2.3.1.16), encoded by Intca_1913 or MetaCyc_GH9U_955_MONOMER or MetaCyc_GH9U_1922_MONOMER or MetaCyc_GH9U_1950_MONOMER. KEGG R07895.
- CoA + OPC8-3-ketoacyl-CoA ⇌ acetyl-CoA(4-) + OPC6-CoA in the intracellular. R07891 (EC 2.3.1.16), encoded by Intca_1913 or MetaCyc_GH9U_955_MONOMER or MetaCyc_GH9U_1922_MONOMER or MetaCyc_GH9U_1950_MONOMER. KEGG R07891.
- H2O + OPC4-trans-2-enoyl-CoA ⇌ OPC4-3-hydroxyacyl-CoA in the intracellular. R07897 (EC 4.2.1.17, 4.2.1.74), encoded by MetaCyc_GH9U_263_MONOMER or MetaCyc_GH9U_399_MONOMER or MetaCyc_GH9U_1647_MONOMER or MetaCyc_GH9U_3186_MONOMER or MetaCyc_GH9U_3189_MONOMER or MetaCyc_GH9U_385_MONOMER or MetaCyc_GH9U_595_MONOMER or MetaCyc_GH9U_1267_MONOMER or MetaCyc_GH9U_2438_MONOMER or MetaCyc_GH9U_2643_MONOMER or MetaCyc_GH9U_3266_MONOMER. KEGG R07897.
- H(+) + NADH(2-) + OPC4-3-ketoacyl-CoA ⇌ OPC4-3-hydroxyacyl-CoA + NAD(+) in the intracellular. R07898 (EC 1.1.1.211, 1.1.1.35), encoded by MetaCyc_GH9U_1951_MONOMER. KEGG R07898.
- H(+) + NADH(2-) + OPC6-3-ketoacyl-CoA ⇌ OPC6-3-hydroxyacyl-CoA + NAD(+) in the intracellular. R07894 (EC 1.1.1.211, 1.1.1.35), encoded by MetaCyc_GH9U_1951_MONOMER. KEGG R07894.
- H2O + OPC6-trans-2-enoyl-CoA ⇌ OPC6-3-hydroxyacyl-CoA in the intracellular. R07893 (EC 4.2.1.17, 4.2.1.74), encoded by MetaCyc_GH9U_263_MONOMER or MetaCyc_GH9U_399_MONOMER or MetaCyc_GH9U_1647_MONOMER or MetaCyc_GH9U_3186_MONOMER or MetaCyc_GH9U_3189_MONOMER or MetaCyc_GH9U_385_MONOMER or MetaCyc_GH9U_595_MONOMER or MetaCyc_GH9U_1267_MONOMER or MetaCyc_GH9U_2438_MONOMER or MetaCyc_GH9U_2643_MONOMER or MetaCyc_GH9U_3266_MONOMER. KEGG R07893.
- H(+) + NADH(2-) + OPC8-3-ketoacyl-CoA ⇌ OPC8-3-hydroxyacyl-CoA + NAD(+) in the intracellular. R07890 (EC 1.1.1.211, 1.1.1.35), encoded by MetaCyc_GH9U_1951_MONOMER. KEGG R07890.
- H2O + OPC8-trans-2-enoyl-CoA ⇌ OPC8-3-hydroxyacyl-CoA in the intracellular. R07889 (EC 4.2.1.17, 4.2.1.74), encoded by MetaCyc_GH9U_263_MONOMER or MetaCyc_GH9U_399_MONOMER or MetaCyc_GH9U_1647_MONOMER or MetaCyc_GH9U_3186_MONOMER or MetaCyc_GH9U_3189_MONOMER or MetaCyc_GH9U_385_MONOMER or MetaCyc_GH9U_595_MONOMER or MetaCyc_GH9U_1267_MONOMER or MetaCyc_GH9U_2438_MONOMER or MetaCyc_GH9U_2643_MONOMER or MetaCyc_GH9U_3266_MONOMER. KEGG R07889.

Subsystem: alpha-Linolenic acid metabolism